methylglyoxal degradation VI in an organism or community that the file does not name
Subsystem of filtered-Reactions.tbl (DriesClose/Validation-PaRMMoSaHN), a genome-scale metabolic model of an organism or community that the file does not name. It holds 5 reactions and 5 genes.

reaction | equation | compartment | EC | gene rule | PMID
rxn01305_c0: 1,2-Ethanediol:NAD+ oxidoreductase | NAD + 1,2-Ethanediol <=> H+ + NADH + Glycolaldehyde | cytosol | 1.1.1.77 | MAHDIM_12250 | -
rxn01615_c0: Propane-1,2-diol:NAD+ oxidoreductase | NAD + 1,2-Propanediol <=> H+ + NADH + L-Lactaldehyde | cytosol | 1.1.1.77 | MAHDIM_12250 | -
rxn15317_c0: (S)-Propane-1,2-diol:NAD+ oxidoreductase | NAD + (2S)-propane-1,2-diol <=> H+ + NADH + L-Lactaldehyde | cytosol | 1.1.1.77 | MAHDIM_12250 | -
rxn02209_c0: (R)-Propane-1,2-diol:NAD+ oxidoreductase | NAD + (R)-1,2-Propanediol <=> H+ + NADH + D-Lactaldehyde | cytosol | 1.1.1.77 | MAHDIM_12250 | -
rxn01831_c0: (R)-Lactaldehyde:NAD+ oxidoreductase | NAD + D-Lactaldehyde <=> H+ + NADH + 2-Oxopropanal | cytosol | 1.1.1.21, 1.1.1.139 | MAHDIM_01965 or MAHDIM_02315 or MAHDIM_07010 or MAHDIM_10890 | -